Cardiolipin Biosynthesis CL(i-12:0/i-22:0/a-15:0/a-15:0) (SMP0054332, PW055240)

Organism: Homo sapiens
Category: Disease

Description:
Cardiolipin (CL) is an important component of the inner mitochondrial membrane where it constitutes about 20% of the total lipid composition. It is essential for the optimal function of numerous enzymes that are involved in mitochondrial energy metabolism. (Wikipedia) Cardiolipin biosynthesis occurs mainly in the mitochondria, but there also exists an alternative synthesis route for CDP-diacylglycerol that takes place in the endoplasmic reticulum. This second route may supplement this pathway. All membrane-localized enzymes are coloured dark green in the image. First, dihydroxyacetone phosphate (or glycerone phosphate) from glycolysis is used by the cytosolic enzyme glycerol-3-phosphate dehydrogenase [NAD(+)] to synthesize sn-glycerol 3-phosphate. Second, the mitochondrial outer membrane enzyme glycerol-3-phosphate acyltransferase esterifies an acyl-group to the sn-1 position of sn-glycerol 3-phosphate to form 1-acyl-sn-glycerol 3-phosphate (lysophosphatidic acid or LPA). Third, the enzyme 1-acyl-sn-glycerol-3-phosphate acyltransferase converts LPA into phosphatidic acid (PA or 1,2-diacyl-sn-glycerol 3-phosphate) by esterifying an acyl-group to the sn-2 position of the glycerol backbone. PA is then transferred to the inner mitochondrial membrane to continue cardiolipin synthesis. Fourth, magnesium-dependent phosphatidate cytidylyltransferase catalyzes the conversion of PA into CDP-diacylglycerol. Fifth, CDP-diacylglycerol--glycerol-3-phosphate 3-phosphatidyltransferase synthesizes phosphatidylglycerophosphate (PGP). Sixth, phosphatidylglycerophosphatase and protein-tyrosine phosphatase dephosphorylates PGP to form phosphatidylglycerol (PG). Last, cardiolipin synthase catalyzes the synthesis of cardiolipin by transferring a phosphatidyl group from a second CDP-diacylglycerol to PG. It requires a divalent metal cation cofactor. Newly synthesized cardiolipins undergo remodeling, a process carried out by the enzyme tafazzin. A mutated tafazzin gene disrupts this post-synthetic remodeling and causes Barth syndrome (BTHS), an X-linked human disease (PMID: 16973164). BTHS patients seem to lack acyl specificity and consequently, many potential cardiolipin species can exist (PMID: 16226238).

Reactions:
1. NADH + Dihydroxyacetone phosphate + Hydrogen Ion => NAD + Glycerol 3-phosphate; catalyst: Glycerol-3-phosphate dehydrogenase [NAD(+)], cytoplasmic (GPD1)
2. Isododecanoyl-CoA + Glycerol 3-phosphate => Coenzyme A + LPA(i-12:0/0:0); catalyst: Glycerol-3-phosphate acyltransferase 1, mitochondrial (GPAM)
3. LPA(i-12:0/0:0) + Isodocosanoyl-CoA => Coenzyme A + PA(i-12:0/i-22:0); catalyst: 1-acyl-sn-glycerol-3-phosphate acyltransferase epsilon (AGPAT5)
4. PA(i-12:0/i-22:0) + Cytidine triphosphate => CDP-DG(i-12:0/i-22:0) + Pyrophosphate; catalyst: Phosphatidate cytidylyltransferase 2 (CDS2); EC 2.7.7.41
5. CDP-DG(i-12:0/i-22:0) + Glycerol 3-phosphate => Cytidine monophosphate + PGP(i-12:0/i-22:0); catalyst: CDP-diacylglycerol--glycerol-3-phosphate 3-phosphatidyltransferase, mitochondrial (PGS1); EC 2.7.8.5
6. Water + PGP(i-12:0/i-22:0) => PG(i-12:0/i-22:0) + Phosphate; catalyst: Phosphatidylglycerophosphatase and protein-tyrosine phosphatase 1 (PTPMT1)
7. PG(i-12:0/i-22:0) + CDP-DG(a-15:0/a-15:0) => Cytidine monophosphate + CL(i-12:0/i-22:0/a-15:0/a-15:0); catalyst: Cardiolipin synthase (CRLS1)

Linked pathways:
Glycolysis via Dihydroxyacetone phosphate

Proteins:
Phosphatidate cytidylyltransferase 2 (CDS2, O95674); Cardiolipin synthase (CRLS1, Q9UJA2); CDP-diacylglycerol--glycerol-3-phosphate 3-phosphatidyltransferase, mitochondrial (PGS1, Q32NB8); Glycerol-3-phosphate acyltransferase 1, mitochondrial (GPAM, Q9HCL2); Glycerol-3-phosphate dehydrogenase [NAD(+)], cytoplasmic (GPD1, P21695); Phosphatidylglycerophosphatase and protein-tyrosine phosphatase 1 (PTPMT1, Q8WUK0); 1-acyl-sn-glycerol-3-phosphate acyltransferase epsilon (AGPAT5, Q9NUQ2)

Metabolites:
CDP-DG(a-15:0/a-15:0); CDP-DG(i-12:0/i-22:0); CL(i-12:0/i-22:0/a-15:0/a-15:0); Coenzyme A; Cytidine monophosphate; Cytidine triphosphate; Dihydroxyacetone phosphate; Glycerol 3-phosphate; Hydrogen Ion; Isodocosanoyl-CoA; Isododecanoyl-CoA; LPA(i-12:0/0:0); NAD; NADH; PA(i-12:0/i-22:0); PG(i-12:0/i-22:0); PGP(i-12:0/i-22:0); Phosphate; Pyrophosphate; Water

References:
PMID 16678169, PMID 21173190, PMID 22409430, PMID 18238778, PMID 16460752, PMID 24549054, PMID 7772607, PMID 14702039, PMID 17974005